Transport in Acidaminococcus fermentans DSM 20731 (part 6 of 13)
Subsystem of Acidaminococcus fermentans DSM 20731 (complicatedZ/CGP), a genome-scale metabolic model of Acidaminococcus fermentans DSM 20731. It holds 2638 reactions and 233 genes.
The model file names no subsystems; reactions are grouped by the subsystem or pathway that their identifiers have in BiGG, VMH, KEGG or MetaCyc, so a group may be only a fragment of its pathway.

- H+ [cytosol] + L-threonine [cytosol] -> H+ [extracellular space] + L-threonine [extracellular space]. L-threonine reversible transport via proton symport, no gene assigned. MetaNetX MNXR5067.
- Metronidazole Beta-D-Glucuronide [extracellular space] -> Metronidazole Beta-D-Glucuronide [periplasm]. Metronidazole Beta-D-Glucuronide diffusion extracellular to periplasm, no gene assigned.
- Metronidazole Beta-D-Glucuronide [periplasm] -> Metronidazole Beta-D-Glucuronide [extracellular space]. Metronidazole Beta-D-Glucuronide diffusion extracellular to periplasm, no gene assigned.
- Metronidazole [extracellular space] -> Metronidazole [periplasm]. Metronidazole diffusion extracellular to periplasm, no gene assigned.
- Metronidazole [periplasm] -> Metronidazole [extracellular space]. Metronidazole diffusion extracellular to periplasm, no gene assigned.
- Tn antigen [extracellular space] -> Tn antigen [periplasm]. Tn antigen diffusion extracellular to periplasm, no gene assigned.
- Tn antigen [periplasm] -> Tn antigen [extracellular space]. Tn antigen diffusion extracellular to periplasm, no gene assigned.
- T antigen (core 1) [extracellular space] -> T antigen (core 1) [periplasm]. T antigen (core 1) diffusion extracellular to periplasm, no gene assigned.
- T antigen (core 1) [periplasm] -> T antigen (core 1) [extracellular space]. T antigen (core 1) diffusion extracellular to periplasm, no gene assigned.
- Nisoldipine (M5) Glucuronide [extracellular space] -> Nisoldipine (M5) Glucuronide [periplasm]. Nisoldipine (M5) Glucuronide diffusion extracellular to periplasm, no gene assigned.
- Nisoldipine (M5) Glucuronide [periplasm] -> Nisoldipine (M5) Glucuronide [extracellular space]. Nisoldipine (M5) Glucuronide diffusion extracellular to periplasm, no gene assigned.
- Nisoldipine (M5) [extracellular space] -> Nisoldipine (M5) [periplasm]. Nisoldipine (M5) diffusion extracellular to periplasm, no gene assigned.
- Nisoldipine (M5) [periplasm] -> Nisoldipine (M5) [extracellular space]. Nisoldipine (M5) diffusion extracellular to periplasm, no gene assigned.
- Urea [extracellular space] -> Urea [cytosol]. Urea Transport via Facilitate Diffusion, no gene assigned. MetaNetX MNXR105156.
- Urea [cytosol] -> Urea [extracellular space]. Urea Transport via Facilitate Diffusion, no gene assigned. MetaNetX MNXR105156.
- Urea [extracellular space] -> Urea [periplasm]. Urea diffusion extracellular to periplasm, no gene assigned.
- Urea [periplasm] -> Urea [extracellular space]. Urea diffusion extracellular to periplasm, no gene assigned.
- Urea [periplasm] -> Urea [cytosol]. Urea Transport via Facilitate Diffusion, periplasmatic, no gene assigned.
- Urea [cytosol] -> Urea [periplasm]. Urea Transport via Facilitate Diffusion, periplasmatic, no gene assigned.
- Norverapamil Glucuronide [extracellular space] -> Norverapamil Glucuronide [periplasm]. Norverapamil Glucuronide diffusion extracellular to periplasm, no gene assigned.
- Norverapamil Glucuronide [periplasm] -> Norverapamil Glucuronide [extracellular space]. Norverapamil Glucuronide diffusion extracellular to periplasm, no gene assigned.
- Norverapamil [extracellular space] -> Norverapamil [periplasm]. Norverapamil diffusion extracellular to periplasm, no gene assigned.
- Norverapamil [periplasm] -> Norverapamil [extracellular space]. Norverapamil diffusion extracellular to periplasm, no gene assigned.
- formaldehyde [extracellular space] -> formaldehyde [periplasm]. formaldehyde diffusion extracellular to periplasm, no gene assigned.
- formaldehyde [periplasm] -> formaldehyde [extracellular space]. formaldehyde diffusion extracellular to periplasm, no gene assigned.
- formaldehyde [extracellular space] -> formaldehyde [cytosol]. Free Diffusion, no gene assigned. MetaNetX MNXR99238.
- formaldehyde [cytosol] -> formaldehyde [periplasm]. Free Diffusion, periplasmatic, no gene assigned.
- formaldehyde [periplasm] -> formaldehyde [cytosol]. Free Diffusion, periplasmatic, no gene assigned.
- formaldehyde [cytosol] -> formaldehyde [extracellular space]. Free Diffusion, no gene assigned. MetaNetX MNXR99238.
- D-Fructuronate [periplasm] + H+ [periplasm] -> D-Fructuronate [cytosol] + H+ [cytosol]. D-fructuronate transport via proton symport, reversible, periplasmatic, no gene assigned.
- D-Fructuronate [cytosol] + H+ [cytosol] -> D-Fructuronate [periplasm] + H+ [periplasm]. D-fructuronate transport via proton symport, reversible, periplasmatic, no gene assigned.
- D-Fructuronate [periplasm] -> D-Fructuronate [extracellular space]. D-Fructuronate diffusion extracellular to periplasm, no gene assigned.
- D-Fructuronate [extracellular space] -> D-Fructuronate [periplasm]. D-Fructuronate diffusion extracellular to periplasm, no gene assigned.
- 2,2-Difluorodeoxyuridine [extracellular space] -> 2,2-Difluorodeoxyuridine [periplasm]. 2,2-Difluorodeoxyuridine diffusion extracellular to periplasm, no gene assigned.
- 2,2-Difluorodeoxyuridine [periplasm] -> 2,2-Difluorodeoxyuridine [extracellular space]. 2,2-Difluorodeoxyuridine diffusion extracellular to periplasm, no gene assigned.
- 1,2-Diacyl-sn-glycerol (dioctadecanoyl, n-C18:0) [extracellular space] -> 1,2-Diacyl-sn-glycerol (dioctadecanoyl, n-C18:0) [periplasm]. 1,2-Diacyl-sn-glycerol (dioctadecanoyl, n-C18:0) diffusion extracellular to periplasm, no gene assigned.
- 1,2-Diacyl-sn-glycerol (dioctadecanoyl, n-C18:0) [periplasm] -> 1,2-Diacyl-sn-glycerol (dioctadecanoyl, n-C18:0) [extracellular space]. 1,2-Diacyl-sn-glycerol (dioctadecanoyl, n-C18:0) diffusion extracellular to periplasm, no gene assigned.
- Gemcitabine [extracellular space] -> Gemcitabine [periplasm]. Gemcitabine diffusion extracellular to periplasm, no gene assigned.
- Gemcitabine [periplasm] -> Gemcitabine [extracellular space]. Gemcitabine diffusion extracellular to periplasm, no gene assigned.
- glycolate [periplasm] + H+ [periplasm] -> glycolate [cytosol] + H+ [cytosol]. glycolate transport via proton symport, reversible, periplasmatic, no gene assigned.
- glycolate [cytosol] + H+ [cytosol] -> glycolate [periplasm] + H+ [periplasm]. glycolate transport via proton symport, reversible, periplasmatic, no gene assigned.
- glycolate [periplasm] -> glycolate [extracellular space]. glycolate diffusion extracellular to periplasm, no gene assigned.
- glycolate [extracellular space] -> glycolate [periplasm]. glycolate diffusion extracellular to periplasm, no gene assigned.
- L-Idonate [extracellular space] -> L-Idonate [periplasm]. L-Idonate diffusion extracellular to periplasm, no gene assigned.
- L-Idonate [periplasm] -> L-Idonate [extracellular space]. L-Idonate diffusion extracellular to periplasm, no gene assigned.
- H+ [periplasm] + L-Idonate [periplasm] -> H+ [cytosol] + L-Idonate [cytosol]. L-idonate transport via proton symport, reversible, periplasmatic, no gene assigned.
- H+ [cytosol] + L-Idonate [cytosol] -> H+ [periplasm] + L-Idonate [periplasm]. L-idonate transport via proton symport, reversible, periplasmatic, no gene assigned.
- indole-3-acetate [extracellular space] -> indole-3-acetate [periplasm]. indole-3-acetate diffusion extracellular to periplasm, no gene assigned.
- indole-3-acetate [periplasm] -> indole-3-acetate [extracellular space]. indole-3-acetate diffusion extracellular to periplasm, no gene assigned.
- H+ [extracellular space] + indole-3-acetate [extracellular space] -> H+ [cytosol] + indole-3-acetate [cytosol]. Indole-3-acetate transport in via proton symport reversible, no gene assigned.
- H+ [cytosol] + indole-3-acetate [cytosol] -> H+ [periplasm] + indole-3-acetate [periplasm]. Indole-3-acetate transport in via proton symport reversible, periplasmatic, no gene assigned.
- H+ [periplasm] + indole-3-acetate [periplasm] -> H+ [cytosol] + indole-3-acetate [cytosol]. Indole-3-acetate transport in via proton symport reversible, periplasmatic, no gene assigned.
- H+ [cytosol] + indole-3-acetate [cytosol] -> H+ [extracellular space] + indole-3-acetate [extracellular space]. Indole-3-acetate transport in via proton symport reversible, no gene assigned.
- 2 Chloride [periplasm] + H+ [cytosol] -> 2 Chloride [cytosol] + H+ [periplasm]. Chloride/proton antiport, periplasmatic, no gene assigned.
- 2 Chloride [cytosol] + H+ [periplasm] -> 2 Chloride [periplasm] + H+ [cytosol]. Chloride/proton antiport, periplasmatic, no gene assigned.
- Chloride [periplasm] -> Chloride [extracellular space]. Chloride diffusion extracellular to periplasm, no gene assigned.
- Chloride [extracellular space] -> Chloride [cytosol]. Major Facilitator(MFS) TCDB:2.A.1.14.6, encoded by g.210980.CDS.868 or g.210980.CDS.181. MetaNetX MNXR1218.
- 2 Chloride [cytosol] + H+ [extracellular space] -> 2 Chloride [extracellular space] + H+ [cytosol]. Chloride/proton antiport, encoded by BQ2674_RS07785.
- 2 Chloride [extracellular space] + H+ [cytosol] -> 2 Chloride [cytosol] + H+ [extracellular space]. Chloride/proton antiport, encoded by BQ2674_RS07785.
- Chloride [extracellular space] -> Chloride [periplasm]. Chloride diffusion extracellular to periplasm, no gene assigned.
- Chloride [periplasm] -> Chloride [cytosol]. Major Facilitator(MFS) TCDB:2.A.1.14.6, periplasmatic, no gene assigned.
- 2 Ferricytochrome c [cytosol] + H+ [cytosol] + Menaquinol 7 [cytosol] -> 2 Ferrocytochrome C [cytosol] + 3 H+ [periplasm] + Menaquinone 7 [cytosol]. Cytochrome-c reductase (menaquinol 7: 3 protons), periplasmatic, no gene assigned.
- 2 Ferrocytochrome C [cytosol] + 3 H+ [periplasm] + Menaquinone 7 [cytosol] -> 2 Ferricytochrome c [cytosol] + H+ [cytosol] + Menaquinol 7 [cytosol]. Cytochrome-c reductase (menaquinol 7: 3 protons), periplasmatic, no gene assigned.
- 2 Ferricytochrome c [cytosol] + H+ [cytosol] + Menaquinol 7 [cytosol] -> 2 Ferrocytochrome C [cytosol] + 3 H+ [extracellular space] + Menaquinone 7 [cytosol]. Cytochrome-c reductase (menaquinol 7: 3 protons) (EC 1.10.2.2), encoded by Bacillus_subtilis_B_1__.RAST.CDS.3027 and Bacillus_subtilis_B_1__.RAST.CDS.3028 and Bacillus_subtilis_B_1__.RAST.CDS.3029. MetaNetX MNXR94321.
- 2 Ferrocytochrome C [cytosol] + 3 H+ [extracellular space] + Menaquinone 7 [cytosol] -> 2 Ferricytochrome c [cytosol] + H+ [cytosol] + Menaquinol 7 [cytosol]. Cytochrome-c reductase (menaquinol 7: 3 protons) (EC 1.10.2.2), encoded by Bacillus_subtilis_B_1__.RAST.CDS.3027 and Bacillus_subtilis_B_1__.RAST.CDS.3028 and Bacillus_subtilis_B_1__.RAST.CDS.3029. MetaNetX MNXR94321.
- Menaquinone 7 [extracellular space] -> Menaquinone 7 [periplasm]. Menaquinone 7 diffusion extracellular to periplasm, no gene assigned.
- Menaquinone 7 [periplasm] -> Menaquinone 7 [extracellular space]. Menaquinone 7 diffusion extracellular to periplasm, no gene assigned.
- Arabinan [extracellular space] -> Arabinan [periplasm]. Arabinan, polymer of 1,5-a-L-linked arabinofuranose units substituted by 1,3 or 1,2 linked branches, MW ~ 15000 Da (REF: www.meg... <Preview truncated at 128 characters>, no gene assigned.
- Arabinan [periplasm] -> Arabinan [extracellular space]. Arabinan, polymer of 1,5-a-L-linked arabinofuranose units substituted by 1,3 or 1,2 linked branches, MW ~ 15000 Da (REF: www.meg... <Preview truncated at 128 characters>, no gene assigned.
- H+ [periplasm] + Neoprontosil [periplasm] -> H+ [cytosol] + Neoprontosil [cytosol]. Neoprontosil transport via proton symport, periplasmatic, no gene assigned.
- H+ [cytosol] + Neoprontosil [cytosol] -> H+ [periplasm] + Neoprontosil [periplasm]. Neoprontosil transport via proton symport, periplasmatic, no gene assigned.
- Neoprontosil [periplasm] -> Neoprontosil [extracellular space]. Neoprontosil diffusion extracellular to periplasm, no gene assigned.
- Neoprontosil [extracellular space] -> Neoprontosil [periplasm]. Neoprontosil diffusion extracellular to periplasm, no gene assigned.
- H+ [extracellular space] + Neoprontosil [extracellular space] -> H+ [cytosol] + Neoprontosil [cytosol]. Neoprontosil transport via proton symport, no gene assigned.
- H+ [cytosol] + Neoprontosil [cytosol] -> H+ [extracellular space] + Neoprontosil [extracellular space]. Neoprontosil transport via proton symport, no gene assigned.
- Methanethiol [cytosol] -> Methanethiol [extracellular space]. methanethiol diffusion, no gene assigned.
- Methanethiol [extracellular space] -> Methanethiol [cytosol]. methanethiol diffusion, no gene assigned.
- Methanethiol [cytosol] -> Methanethiol [periplasm]. methanethiol diffusion, periplasmatic, no gene assigned.
- Methanethiol [periplasm] -> Methanethiol [extracellular space]. Methanethiol diffusion extracellular to periplasm, no gene assigned.
- Methanethiol [extracellular space] -> Methanethiol [periplasm]. Methanethiol diffusion extracellular to periplasm, no gene assigned.
- Methanethiol [periplasm] -> Methanethiol [cytosol]. methanethiol diffusion, periplasmatic, no gene assigned.
- Arabinoxylan [extracellular space] -> Arabinoxylan [periplasm]. Arabinoxylan, 30 xyl_D, 18 arab_L, 3 gal, 3 glc_D diffusion extracellular to periplasm, no gene assigned.
- Arabinoxylan [periplasm] -> Arabinoxylan [extracellular space]. Arabinoxylan, 30 xyl_D, 18 arab_L, 3 gal, 3 glc_D diffusion extracellular to periplasm, no gene assigned.
- H+ [extracellular space] + L-tyrosine [extracellular space] -> H+ [cytosol] + L-tyrosine [cytosol]. L-tyrosine reversible transport via proton symport, no gene assigned. MetaNetX MNXR5180.
- H+ [cytosol] + L-tyrosine [cytosol] -> H+ [extracellular space] + L-tyrosine [extracellular space]. L-tyrosine reversible transport via proton symport, no gene assigned. MetaNetX MNXR5180.
- L-tyrosine [extracellular space] -> L-tyrosine [periplasm]. L-tyrosine diffusion extracellular to periplasm, no gene assigned.
- L-tyrosine [periplasm] -> L-tyrosine [extracellular space]. L-tyrosine diffusion extracellular to periplasm, no gene assigned.
- H+ [periplasm] + L-tyrosine [periplasm] -> H+ [cytosol] + L-tyrosine [cytosol]. L-tyrosine reversible transport via proton symport, periplasmatic, no gene assigned.
- H+ [cytosol] + L-tyrosine [cytosol] -> H+ [periplasm] + L-tyrosine [periplasm]. L-tyrosine reversible transport via proton symport, periplasmatic, no gene assigned.
- H+ [periplasm] + Olsalazine [periplasm] -> H+ [cytosol] + Olsalazine [cytosol]. Olsalazine transport via proton symport, periplasmatic, no gene assigned.
- H+ [cytosol] + Olsalazine [cytosol] -> H+ [periplasm] + Olsalazine [periplasm]. Olsalazine transport via proton symport, periplasmatic, no gene assigned.
- Olsalazine [periplasm] -> Olsalazine [extracellular space]. Olsalazine diffusion extracellular to periplasm, no gene assigned.
- Olsalazine [extracellular space] -> Olsalazine [periplasm]. Olsalazine diffusion extracellular to periplasm, no gene assigned.
- H+ [extracellular space] + Olsalazine [extracellular space] -> H+ [cytosol] + Olsalazine [cytosol]. Olsalazine transport via proton symport, no gene assigned.
- H+ [cytosol] + Olsalazine [cytosol] -> H+ [extracellular space] + Olsalazine [extracellular space]. Olsalazine transport via proton symport, no gene assigned.
- beta-glucans [extracellular space] -> beta-glucans [periplasm]. beta-glucans diffusion extracellular to periplasm, no gene assigned.
- beta-glucans [periplasm] -> beta-glucans [extracellular space]. beta-glucans diffusion extracellular to periplasm, no gene assigned.
- H+ [periplasm] + Prontosil [periplasm] -> H+ [cytosol] + Prontosil [cytosol]. Prontosil transport via proton symport, periplasmatic, no gene assigned.
- H+ [cytosol] + Prontosil [cytosol] -> H+ [periplasm] + Prontosil [periplasm]. Prontosil transport via proton symport, periplasmatic, no gene assigned.
- Prontosil [periplasm] -> Prontosil [extracellular space]. Prontosil diffusion extracellular to periplasm, no gene assigned.
- Prontosil [extracellular space] -> Prontosil [periplasm]. Prontosil diffusion extracellular to periplasm, no gene assigned.
- H+ [extracellular space] + Prontosil [extracellular space] -> H+ [cytosol] + Prontosil [cytosol]. Prontosil transport via proton symport, no gene assigned.
- H+ [cytosol] + Prontosil [cytosol] -> H+ [extracellular space] + Prontosil [extracellular space]. Prontosil transport via proton symport, no gene assigned.
- H+ [periplasm] + Sulfanilamide [periplasm] -> H+ [cytosol] + Sulfanilamide [cytosol]. Sulfanilamide transport via proton symport, periplasmatic, no gene assigned.
- H+ [cytosol] + Sulfanilamide [cytosol] -> H+ [periplasm] + Sulfanilamide [periplasm]. Sulfanilamide transport via proton symport, periplasmatic, no gene assigned.
- Sulfanilamide [periplasm] -> Sulfanilamide [extracellular space]. Sulfanilamide diffusion extracellular to periplasm, no gene assigned.
- Sulfanilamide [extracellular space] -> Sulfanilamide [periplasm]. Sulfanilamide diffusion extracellular to periplasm, no gene assigned.
- H+ [extracellular space] + Sulfanilamide [extracellular space] -> H+ [cytosol] + Sulfanilamide [cytosol]. Sulfanilamide transport via proton symport, no gene assigned.
- H+ [cytosol] + Sulfanilamide [cytosol] -> H+ [extracellular space] + Sulfanilamide [extracellular space]. Sulfanilamide transport via proton symport, no gene assigned.
- L-asparagine [extracellular space] + H+ [extracellular space] -> L-asparagine [cytosol] + H+ [cytosol]. L-asparagine reversible transport via proton symport, no gene assigned. MetaNetX MNXR849.
- L-asparagine [cytosol] + H+ [cytosol] -> L-asparagine [extracellular space] + H+ [extracellular space]. L-asparagine reversible transport via proton symport, no gene assigned. MetaNetX MNXR849.
- L-asparagine [extracellular space] -> L-asparagine [periplasm]. L-asparagine diffusion extracellular to periplasm, no gene assigned.
- L-asparagine [periplasm] -> L-asparagine [extracellular space]. L-asparagine diffusion extracellular to periplasm, no gene assigned.
- L-asparagine [periplasm] + H+ [periplasm] -> L-asparagine [cytosol] + H+ [cytosol]. L-asparagine reversible transport via proton symport, periplasmatic, no gene assigned.
- L-asparagine [cytosol] + H+ [cytosol] -> L-asparagine [periplasm] + H+ [periplasm]. L-asparagine reversible transport via proton symport, periplasmatic, no gene assigned.
- 5,6-Dihydro-5-fluorouracil [extracellular space] -> 5,6-Dihydro-5-fluorouracil [cytosol]. 5,6-Dihydro 5-Fluoro Uracil Transport via Faciliated Diffusion, encoded by 1121308.3.311.peg.
- 5,6-Dihydro-5-fluorouracil [cytosol] -> 5,6-Dihydro-5-fluorouracil [extracellular space]. 5,6-Dihydro 5-Fluoro Uracil Transport via Faciliated Diffusion, encoded by 1121308.3.311.peg.
- 5,6-Dihydro-5-fluorouracil [extracellular space] -> 5,6-Dihydro-5-fluorouracil [periplasm]. 5,6-Dihydro-5-fluorouracil diffusion extracellular to periplasm, no gene assigned.
- 5,6-Dihydro-5-fluorouracil [periplasm] -> 5,6-Dihydro-5-fluorouracil [cytosol]. 5,6-Dihydro 5-Fluoro Uracil Transport via Faciliated Diffusion, periplasmatic, no gene assigned.
- 5,6-Dihydro-5-fluorouracil [cytosol] -> 5,6-Dihydro-5-fluorouracil [periplasm]. 5,6-Dihydro 5-Fluoro Uracil Transport via Faciliated Diffusion, periplasmatic, no gene assigned.
- 5,6-Dihydro-5-fluorouracil [periplasm] -> 5,6-Dihydro-5-fluorouracil [extracellular space]. 5,6-Dihydro-5-fluorouracil diffusion extracellular to periplasm, no gene assigned.
- L-aspartate [extracellular space] + H+ [extracellular space] -> L-aspartate [cytosol] + H+ [cytosol]. L-aspartate reversible transport via proton symport, encoded by (Bacillus_subtilis_B_1__.RAST.CDS.3317 and unknown gene) or Bacillus_subtilis_B_1__.RAST.CDS.1688. MetaNetX MNXR873.
- L-aspartate [cytosol] + H+ [cytosol] -> L-aspartate [extracellular space] + H+ [extracellular space]. L-aspartate reversible transport via proton symport, encoded by (Bacillus_subtilis_B_1__.RAST.CDS.3317 and unknown gene) or Bacillus_subtilis_B_1__.RAST.CDS.1688. MetaNetX MNXR873.
- L-aspartate [cytosol] + H+ [cytosol] -> L-aspartate [periplasm] + H+ [periplasm]. L-aspartate reversible transport via proton symport, periplasmatic, no gene assigned.
- L-aspartate [periplasm] + H+ [periplasm] -> L-aspartate [cytosol] + H+ [cytosol]. L-aspartate reversible transport via proton symport, periplasmatic, no gene assigned.
- L-aspartate [periplasm] + 2 H+ [periplasm] -> L-aspartate [cytosol] + 2 H+ [cytosol]. Aspartate transport via proton symport (2 H), periplasmatic, no gene assigned.
- H+ [periplasm] + Sulfasalazine [periplasm] -> H+ [cytosol] + Sulfasalazine [cytosol]. Sulfasalazine transport via proton symport, periplasmatic, no gene assigned.
- H+ [cytosol] + Sulfasalazine [cytosol] -> H+ [periplasm] + Sulfasalazine [periplasm]. Sulfasalazine transport via proton symport, periplasmatic, no gene assigned.
- Sulfasalazine [periplasm] -> Sulfasalazine [extracellular space]. Sulfasalazine diffusion extracellular to periplasm, no gene assigned.
- Sulfasalazine [extracellular space] -> Sulfasalazine [periplasm]. Sulfasalazine diffusion extracellular to periplasm, no gene assigned.
- H+ [extracellular space] + Sulfasalazine [extracellular space] -> H+ [cytosol] + Sulfasalazine [cytosol]. Sulfasalazine transport via proton symport, no gene assigned.
- H+ [cytosol] + Sulfasalazine [cytosol] -> H+ [extracellular space] + Sulfasalazine [extracellular space]. Sulfasalazine transport via proton symport, no gene assigned.
- H+ [periplasm] + 1,2,4-Triaminobenzene [periplasm] -> H+ [cytosol] + 1,2,4-Triaminobenzene [cytosol]. 1 2 4-Triaminobenzene transport via proton symport, periplasmatic, no gene assigned.
- H+ [cytosol] + 1,2,4-Triaminobenzene [cytosol] -> H+ [periplasm] + 1,2,4-Triaminobenzene [periplasm]. 1 2 4-Triaminobenzene transport via proton symport, periplasmatic, no gene assigned.
- 1,2,4-Triaminobenzene [periplasm] -> 1,2,4-Triaminobenzene [extracellular space]. 1,2,4-Triaminobenzene diffusion extracellular to periplasm, no gene assigned.
- 1,2,4-Triaminobenzene [extracellular space] -> 1,2,4-Triaminobenzene [periplasm]. 1,2,4-Triaminobenzene diffusion extracellular to periplasm, no gene assigned.
- H+ [extracellular space] + 1,2,4-Triaminobenzene [extracellular space] -> H+ [cytosol] + 1,2,4-Triaminobenzene [cytosol]. 1 2 4-Triaminobenzene transport via proton symport, no gene assigned.
- H+ [cytosol] + 1,2,4-Triaminobenzene [cytosol] -> H+ [extracellular space] + 1,2,4-Triaminobenzene [extracellular space]. 1 2 4-Triaminobenzene transport via proton symport, no gene assigned.
- Dextran 40, 1,6-alpha-D-Glucan [extracellular space] -> Dextran 40, 1,6-alpha-D-Glucan [periplasm]. Dextran 40, 1,6-alpha-D-Glucan diffusion extracellular to periplasm, no gene assigned.
- Dextran 40, 1,6-alpha-D-Glucan [periplasm] -> Dextran 40, 1,6-alpha-D-Glucan [extracellular space]. Dextran 40, 1,6-alpha-D-Glucan diffusion extracellular to periplasm, no gene assigned.
- H+ [periplasm] + Sulfapyridine [periplasm] -> H+ [cytosol] + Sulfapyridine [cytosol]. Sulfapyridine transport via proton symport, periplasmatic, no gene assigned.
- H+ [cytosol] + Sulfapyridine [cytosol] -> H+ [periplasm] + Sulfapyridine [periplasm]. Sulfapyridine transport via proton symport, periplasmatic, no gene assigned.
- Sulfapyridine [periplasm] -> Sulfapyridine [extracellular space]. Sulfapyridine diffusion extracellular to periplasm, no gene assigned.
- Sulfapyridine [extracellular space] -> Sulfapyridine [periplasm]. Sulfapyridine diffusion extracellular to periplasm, no gene assigned.
- H+ [extracellular space] + Sulfapyridine [extracellular space] -> H+ [cytosol] + Sulfapyridine [cytosol]. Sulfapyridine transport via proton symport, no gene assigned.
- H+ [cytosol] + Sulfapyridine [cytosol] -> H+ [extracellular space] + Sulfapyridine [extracellular space]. Sulfapyridine transport via proton symport, no gene assigned.
- arsenate [extracellular space] -> arsenate [cytosol]. Arsenate transport via permease, encoded by Bacillus_subtilis_B_1__.RAST.CDS.611 or Bacillus_subtilis_B_1__.RAST.CDS.336. MetaNetX MNXR66725.
- arsenate [cytosol] -> arsenate [extracellular space]. Arsenate transport via permease, encoded by Bacillus_subtilis_B_1__.RAST.CDS.611 or Bacillus_subtilis_B_1__.RAST.CDS.336. MetaNetX MNXR66725.
- arsenate [extracellular space] -> arsenate [periplasm]. arsenate diffusion extracellular to periplasm, no gene assigned.
- arsenate [periplasm] -> arsenate [extracellular space]. arsenate diffusion extracellular to periplasm, no gene assigned.
- arsenate [periplasm] -> arsenate [cytosol]. Arsenate transport via permease, periplasmatic, no gene assigned.
- arsenate [cytosol] -> arsenate [periplasm]. Arsenate transport via permease, periplasmatic, no gene assigned.
- Glycine [periplasm] + Sodium [periplasm] -> Glycine [cytosol] + Sodium [cytosol]. glycine reversible transport via sodium symport, periplasmatic, no gene assigned.
- Glycine [cytosol] + Sodium [cytosol] -> Glycine [periplasm] + Sodium [periplasm]. glycine reversible transport via sodium symport, periplasmatic, no gene assigned.
- Glycine [periplasm] -> Glycine [extracellular space]. Glycine diffusion extracellular to periplasm, no gene assigned.
- Glycine [extracellular space] -> Glycine [periplasm]. Glycine diffusion extracellular to periplasm, no gene assigned.
- Glycine [periplasm] + H+ [periplasm] -> Glycine [cytosol] + H+ [cytosol]. Glycine Reversible Transport via Proton Symport, periplasmatic, no gene assigned.
- Glycine [cytosol] + H+ [cytosol] -> Glycine [periplasm] + H+ [periplasm]. Glycine Reversible Transport via Proton Symport, periplasmatic, no gene assigned.
- Glycine [cytosol] + Sodium [cytosol] -> Glycine [extracellular space] + Sodium [extracellular space]. glycine reversible transport via sodium symport, encoded by g.210980.CDS.1178. MetaNetX MNXR2779.
- Glycine [extracellular space] + Sodium [extracellular space] -> Glycine [cytosol] + Sodium [cytosol]. glycine reversible transport via sodium symport, encoded by g.210980.CDS.1178. MetaNetX MNXR2779.
- Glycine [cytosol] + H+ [cytosol] -> Glycine [extracellular space] + H+ [extracellular space]. Glycine Reversible Transport via Proton Symport, encoded by Bacillus_subtilis_B_1__.RAST.CDS.799 or Bacillus_subtilis_B_1__.RAST.CDS.203. MetaNetX MNXR100368.
- Glycine [extracellular space] + H+ [extracellular space] -> Glycine [cytosol] + H+ [cytosol]. Glycine Reversible Transport via Proton Symport, encoded by Bacillus_subtilis_B_1__.RAST.CDS.799 or Bacillus_subtilis_B_1__.RAST.CDS.203. MetaNetX MNXR100368.
- taurolithocholate [extracellular space] -> taurolithocholate [periplasm]. taurolithocholate diffusion extracellular to periplasm, no gene assigned.
- taurolithocholate [periplasm] -> taurolithocholate [extracellular space]. taurolithocholate diffusion extracellular to periplasm, no gene assigned.
- Ethanol [periplasm] + H+ [periplasm] -> Ethanol [cytosol] + H+ [cytosol]. ethanol reversible transport via proton symport, periplasmatic, no gene assigned.
- Ethanol [cytosol] + H+ [cytosol] -> Ethanol [periplasm] + H+ [periplasm]. ethanol reversible transport via proton symport, periplasmatic, no gene assigned.
- Ethanol [periplasm] -> Ethanol [extracellular space]. ethanol diffusion extracellular to periplasm, no gene assigned.
- Ethanol [extracellular space] -> Ethanol [periplasm]. ethanol diffusion extracellular to periplasm, no gene assigned.
- Ethanol [extracellular space] + H+ [extracellular space] -> Ethanol [cytosol] + H+ [cytosol]. ethanol reversible transport via proton symport, no gene assigned.
- Ethanol [cytosol] + H+ [cytosol] -> Ethanol [extracellular space] + H+ [extracellular space]. ethanol reversible transport via proton symport, no gene assigned.
- Taurodeoxycholic acid [extracellular space] -> Taurodeoxycholic acid [periplasm]. Taurodeoxycholic acid diffusion extracellular to periplasm, no gene assigned.
- Taurodeoxycholic acid [periplasm] -> Taurodeoxycholic acid [extracellular space]. Taurodeoxycholic acid diffusion extracellular to periplasm, no gene assigned.
- H+ [periplasm] + 1-Propanol [periplasm] -> H+ [cytosol] + 1-Propanol [cytosol]. Propanol transport via proton symport, reversible, periplasmatic, no gene assigned.
- H+ [cytosol] + 1-Propanol [cytosol] -> H+ [periplasm] + 1-Propanol [periplasm]. Propanol transport via proton symport, reversible, periplasmatic, no gene assigned.
- 1-Propanol [periplasm] -> 1-Propanol [extracellular space]. 1-Propanol diffusion extracellular to periplasm, no gene assigned.
- 1-Propanol [extracellular space] -> 1-Propanol [periplasm]. 1-Propanol diffusion extracellular to periplasm, no gene assigned.
- H+ [extracellular space] + 1-Propanol [extracellular space] -> H+ [cytosol] + 1-Propanol [cytosol]. Propanol transport via proton symport, reversible, no gene assigned.
- H+ [cytosol] + 1-Propanol [cytosol] -> H+ [extracellular space] + 1-Propanol [extracellular space]. Propanol transport via proton symport, reversible, no gene assigned.
- Chitin [extracellular space] -> Chitin [periplasm]. Chitin diffusion extracellular to periplasm, no gene assigned.
- Chitin [periplasm] -> Chitin [extracellular space]. Chitin diffusion extracellular to periplasm, no gene assigned.
- Chloramphenicol [periplasm] + H+ [cytosol] + NADPH [cytosol] -> H2O [cytosol] + NADP+ [cytosol] + Nitrosochloramphenicol [periplasm]. Chloramphenicol Microbiota nitroreduction, periplasmatic, no gene assigned.
- H2O [cytosol] + NADP+ [cytosol] + Nitrosochloramphenicol [periplasm] -> Chloramphenicol [periplasm] + H+ [cytosol] + NADPH [cytosol]. Chloramphenicol Microbiota nitroreduction, periplasmatic, no gene assigned.
- Chloramphenicol [periplasm] -> Chloramphenicol [extracellular space]. Chloramphenicol diffusion extracellular to periplasm, no gene assigned.
- Chloramphenicol [extracellular space] -> Chloramphenicol [periplasm]. Chloramphenicol diffusion extracellular to periplasm, no gene assigned.
- Chloramphenicol [periplasm] -> Chloramphenicol [cytosol]. Chloramphenicol transport, reversible, hypothetical reaction, periplasmatic, no gene assigned.
- Chloramphenicol [cytosol] -> Chloramphenicol [extracellular space]. Chloramphenicol transport, reversible, hypothetical reaction, no gene assigned.
- Chloramphenicol [extracellular space] -> Chloramphenicol [cytosol]. Chloramphenicol transport, reversible, hypothetical reaction, no gene assigned.
- Chloramphenicol [cytosol] -> Chloramphenicol [periplasm]. Chloramphenicol transport, reversible, hypothetical reaction, periplasmatic, no gene assigned.
- Nitrosochloramphenicol [periplasm] -> Nitrosochloramphenicol [extracellular space]. Nitrosochloramphenicol diffusion extracellular to periplasm, no gene assigned.
- Nitrosochloramphenicol [extracellular space] -> Nitrosochloramphenicol [periplasm]. Nitrosochloramphenicol diffusion extracellular to periplasm, no gene assigned.
- Nitrosochloramphenicol [periplasm] -> Nitrosochloramphenicol [cytosol]. Nitrosochloramphenicol transport, reversible, hypothetical reaction, periplasmatic, no gene assigned.
- Nitrosochloramphenicol [cytosol] -> Nitrosochloramphenicol [extracellular space]. Nitrosochloramphenicol transport, reversible, hypothetical reaction, no gene assigned.
- Nitrosochloramphenicol [extracellular space] -> Nitrosochloramphenicol [cytosol]. Nitrosochloramphenicol transport, reversible, hypothetical reaction, no gene assigned.
- Nitrosochloramphenicol [cytosol] -> Nitrosochloramphenicol [periplasm]. Nitrosochloramphenicol transport, reversible, hypothetical reaction, periplasmatic, no gene assigned.
- methanol [extracellular space] -> methanol [cytosol]. Methanol Diffusion, no gene assigned. MetaNetX MNXR101464.
- methanol [cytosol] -> methanol [extracellular space]. Methanol Diffusion, no gene assigned. MetaNetX MNXR101464.
- methanol [extracellular space] -> methanol [periplasm]. methanol diffusion extracellular to periplasm, no gene assigned.
- methanol [periplasm] -> methanol [cytosol]. Methanol Diffusion, periplasmatic, no gene assigned.
- methanol [cytosol] -> methanol [periplasm]. Methanol Diffusion, periplasmatic, no gene assigned.
- methanol [periplasm] -> methanol [extracellular space]. methanol diffusion extracellular to periplasm, no gene assigned.
- 4-hydroxybenzoate [extracellular space] + H+ [extracellular space] -> 4-hydroxybenzoate [cytosol] + H+ [cytosol]. 4-Hydroxybenzoate transport via proton symport, no gene assigned. MetaNetX MNXR5264.
- 4-hydroxybenzoate [cytosol] + H+ [cytosol] -> 4-hydroxybenzoate [extracellular space] + H+ [extracellular space]. 4-Hydroxybenzoate transport via proton symport, no gene assigned. MetaNetX MNXR5264.
- 4-hydroxybenzoate [extracellular space] -> 4-hydroxybenzoate [periplasm]. 4-hydroxybenzoate diffusion extracellular to periplasm, no gene assigned.
- 4-hydroxybenzoate [periplasm] + H+ [periplasm] -> 4-hydroxybenzoate [cytosol] + H+ [cytosol]. 4-Hydroxybenzoate transport via proton symport, periplasmatic, no gene assigned.
- 4-hydroxybenzoate [cytosol] + H+ [cytosol] -> 4-hydroxybenzoate [periplasm] + H+ [periplasm]. 4-Hydroxybenzoate transport via proton symport, periplasmatic, no gene assigned.
- 4-hydroxybenzoate [periplasm] -> 4-hydroxybenzoate [extracellular space]. 4-hydroxybenzoate diffusion extracellular to periplasm, no gene assigned.
- 2,3-dihydroxicinnamic acid [extracellular space] + H+ [extracellular space] -> 2,3-dihydroxicinnamic acid [cytosol] + H+ [cytosol]. 2,3-dihydroxicinnamic acid transport in via proton symport reversible, no gene assigned.
- 2,3-dihydroxicinnamic acid [cytosol] + H+ [cytosol] -> 2,3-dihydroxicinnamic acid [extracellular space] + H+ [extracellular space]. 2,3-dihydroxicinnamic acid transport in via proton symport reversible, no gene assigned.
- 2,3-dihydroxicinnamic acid [extracellular space] -> 2,3-dihydroxicinnamic acid [periplasm]. 2,3-dihydroxicinnamic acid diffusion extracellular to periplasm, no gene assigned.
- 2,3-dihydroxicinnamic acid [periplasm] + H+ [periplasm] -> 2,3-dihydroxicinnamic acid [cytosol] + H+ [cytosol]. 2,3-dihydroxicinnamic acid transport in via proton symport reversible, periplasmatic, no gene assigned.
- 2,3-dihydroxicinnamic acid [cytosol] + H+ [cytosol] -> 2,3-dihydroxicinnamic acid [periplasm] + H+ [periplasm]. 2,3-dihydroxicinnamic acid transport in via proton symport reversible, periplasmatic, no gene assigned.
- 2,3-dihydroxicinnamic acid [periplasm] -> 2,3-dihydroxicinnamic acid [extracellular space]. 2,3-dihydroxicinnamic acid diffusion extracellular to periplasm, no gene assigned.
- 3-(2,3-Dihydroxyphenyl)propanoate [extracellular space] + H+ [extracellular space] -> 3-(2,3-Dihydroxyphenyl)propanoate [cytosol] + H+ [cytosol]. 3-(2,3-Dihydroxyphenyl)propanoate transport in via proton symport reversible, no gene assigned.
- 3-(2,3-Dihydroxyphenyl)propanoate [cytosol] + H+ [cytosol] -> 3-(2,3-Dihydroxyphenyl)propanoate [extracellular space] + H+ [extracellular space]. 3-(2,3-Dihydroxyphenyl)propanoate transport in via proton symport reversible, no gene assigned.
- 3-(2,3-Dihydroxyphenyl)propanoate [extracellular space] -> 3-(2,3-Dihydroxyphenyl)propanoate [periplasm]. 3-(2,3-Dihydroxyphenyl)propanoate diffusion extracellular to periplasm, no gene assigned.
- 3-(2,3-Dihydroxyphenyl)propanoate [periplasm] + H+ [periplasm] -> 3-(2,3-Dihydroxyphenyl)propanoate [cytosol] + H+ [cytosol]. 3-(2,3-Dihydroxyphenyl)propanoate transport in via proton symport reversible, periplasmatic, no gene assigned.
- 3-(2,3-Dihydroxyphenyl)propanoate [cytosol] + H+ [cytosol] -> 3-(2,3-Dihydroxyphenyl)propanoate [periplasm] + H+ [periplasm]. 3-(2,3-Dihydroxyphenyl)propanoate transport in via proton symport reversible, periplasmatic, no gene assigned.